Folate biosynthesis in an organism or community that the file does not name
Subsystem of SRR9206143.asm1 (Gibbons-Lab/2021_microbiome_course_data), a genome-scale metabolic model of an organism or community that the file does not name. It holds 6 reactions and 4 genes.
The model file names no subsystems; reactions are grouped by the subsystem or pathway that their identifiers have in BiGG, VMH, KEGG or MetaCyc, so a group may be only a fragment of its pathway.

1. DACL
   4-aminobenzoate-glutamate + H2O + H+ <-> 4-Aminobenzoate + D-Glutamate  (cytosol)

2. Dihydropteroate synthase
   2 Amino 4 hydroxy 6 hydroxymethyl 7 8 dihydropteridine + 4-Aminobenzoate -> Dihydropteroate + H2O  (cytosol)
   Genes: k141_58_47
   MetaNetX MNXR142732

3. Dihydrofolate:NAD+ oxidoreductase, EC 1.5.1.3
   Folate + H+ + NADH -> 7,8-Dihydrofolate + NAD+  (cytosol)
   Genes: k141_67_136
   KEGG R02235; MetaNetX MNXR97399

4. Dihydroneopterin aldolase
   Dihydroneopterin -> 2 Amino 4 hydroxy 6 hydroxymethyl 7 8 dihydropteridine + Glycolaldehyde  (cytosol)
   Genes: k141_127_100 or k141_37_104
   MetaNetX MNXR138235

5. 5,6,7,8-Tetrahydrofolate:NAD+ oxidoreductase, EC 1.5.1.3
   Folate + 2 H+ + 2 NADH -> 2 NAD+ + 5,6,7,8-Tetrahydrofolate  (cytosol)
   Genes: k141_67_136
   KEGG R00937; MetaNetX MNXR104809

6. 5,6,7,8-Tetrahydrofolate:NADP+ oxidoreductase, EC 1.5.1.3
   Folate + 2 H+ + 2 NADPH -> 2 NADP+ + 5,6,7,8-Tetrahydrofolate  (cytosol)
   Genes: k141_67_136
   KEGG R00940; MetaNetX MNXR104810

Genes: k141_67_136, k141_127_100, k141_37_104, k141_58_47